Cardiolipin Biosynthesis CL(20:4(5Z,8Z,11Z,14Z)/16:0/18:4(6Z,9Z,12Z,15Z)/20:2(11Z,14Z)) (SMP0233547)

Organism: Homo sapiens
Category: Metabolite Pathway / Metabolic

Reactions among these elements:
1. Cytidine triphosphate + PA(20:4(5Z,8Z,11Z,14Z)/16:0) => Pyrophosphate + CDP-DG(20:4(5Z,8Z,11Z,14Z)/16:0); enzyme: Phosphatidate cytidylyltransferase 2 (CDS2)
2. Dihydroxyacetone phosphate + NADH => Glycerol 3-phosphate + NAD; enzyme: Glycerol-3-phosphate dehydrogenase [NAD(+)], cytoplasmic (GPD1)
3. CDP-DG(20:4(5Z,8Z,11Z,14Z)/16:0) + Glycerol 3-phosphate => PGP(20:4(5Z,8Z,11Z,14Z)/16:0) + Cytidine monophosphate; enzyme: CDP-diacylglycerol--glycerol-3-phosphate 3-phosphatidyltransferase, mitochondrial (PGS1)
4. Arachidonyl-CoA + Glycerol 3-phosphate => Coenzyme A + LysoPA(20:4(5Z,8Z,11Z,14Z)/0:0); enzyme: Glycerol-3-phosphate acyltransferase (GPAM)

Proteins:
Glycerol-3-phosphate dehydrogenase [NAD(+)], cytoplasmic (GPD1, P21695); 1-Acyl-sn-glycerol-3-phosphate acyltransferase epsilon (AGPAT5, Q9NUQ2); Phosphatidate cytidylyltransferase 2 (CDS2, O95674); CDP-diacylglycerol--glycerol-3-phosphate 3-phosphatidyltransferase, mitochondrial (PGS1, Q32NB8); Phosphatidylglycerophosphatase and protein-tyrosine phosphatase 1 (PTPMT1, Q8WUK0); Cardiolipin synthase (CRLS1, Q9UJA2)

Metabolites:
Arachidonyl-CoA; CDP-DG(20:4(5Z,8Z,11Z,14Z)/16:0); Cytidine monophosphate; Cytidine triphosphate; Dihydroxyacetone phosphate; Glycerol 3-phosphate; LysoPA(20:4(5Z,8Z,11Z,14Z)/0:0); NAD; NADH; PA(20:4(5Z,8Z,11Z,14Z)/16:0); PG(16:0/16:0); PGP(20:4(5Z,8Z,11Z,14Z)/16:0)

Summary:
Cardiolipin (CL) is an important component of the inner mitochondrial membrane where it constitutes about 20% of the total lipid composition. It is essential for the optimal function of numerous enzymes that are involved in mitochondrial energy metabolism (Wikipedia). Cardiolipin biosynthesis occurs mainly in the mitochondria, but there also exists an alternative synthesis route for CDP-diacylglycerol that takes place in the endoplasmic reticulum. This second route may supplement this pathway. All membrane-localized enzymes are coloured dark green in the image. First, dihydroxyacetone phosphate (or glycerone phosphate) from glycolysis is used by the cytosolic enzyme glycerol-3-phosphate dehydrogenase [NAD(+)] to synthesize sn-glycerol 3-phosphate. Second, the mitochondrial outer membrane enzyme glycerol-3-phosphate acyltransferase esterifies an acyl-group to the sn-1 position of sn-glycerol 3-phosphate to form 1-acyl-sn-glycerol 3-phosphate (lysophosphatidic acid or LPA). Third, the enzyme 1-acyl-sn-glycerol-3-phosphate acyltransferase converts LPA into phosphatidic acid (PA or 1,2-diacyl-sn-glycerol 3-phosphate) by esterifying an acyl-group to the sn-2 position of the glycerol backbone. PA is then transferred to the inner mitochondrial membrane to continue cardiolipin synthesis. Fourth, magnesium-dependent phosphatidate cytidylyltransferase catalyzes the conversion of PA into CDP-diacylglycerol. Fifth, CDP-diacylglycerol--glycerol-3-phosphate 3-phosphatidyltransferase synthesizes phosphatidylglycerophosphate (PGP). Sixth, phosphatidylglycerophosphatase and protein-tyrosine phosphatase dephosphorylates PGP to form phosphatidylglycerol (PG). Last, cardiolipin synthase catalyzes the synthesis of cardiolipin by transferring a phosphatidyl group from a second CDP-diacylglycerol to PG. It requires a divalent metal cation cofactor.

References:
PMID 16678169, PMID 21173190, PMID 22409430, PMID 16460752, PMID 24549054, PMID 7772607, PMID 14702039, PMID 17974005